A KEGG organism pathway
Organism: Mycobacterium sp. VKM Ac-1817D (Prokaryotes > Bacteria > Actinomycetota > Mycobacterium)
Derived from the reference map by orthology, which does not show that the pathway is active here.

Reaction sequence 1
Step 1: Pyruvate => (S)-2-Acetolactate. (S)-2-Acetolactate + CO2 <=> 2 Pyruvate (R00226, EC 2.2.1.6). Catalysed by acetolactate synthase I/II/III large subunit: G155_07440, G155_11400, G155_18705, G155_18935; acetolactate synthase I/III small subunit: G155_11405.
Step 2: (S)-2-Acetolactate <=> 3-Hydroxy-3-methyl-2-oxobutanoic acid (R05071, EC 1.1.1.86). Catalysed by ketol-acid reductoisomerase: G155_11410.
Step 3: 3-Hydroxy-3-methyl-2-oxobutanoic acid => (R)-2,3-Dihydroxy-3-methylbutanoate. (R)-2,3-Dihydroxy-3-methylbutanoate + NADP+ <=> 3-Hydroxy-3-methyl-2-oxobutanoic acid + NADPH + H+ (R04440, EC 1.1.1.86). Catalysed by ketol-acid reductoisomerase: G155_11410.
Alternative to steps 2-3: (S)-2-Acetolactate => (R)-2,3-Dihydroxy-3-methylbutanoate. (R)-2,3-Dihydroxy-3-methylbutanoate + NADP+ <=> (S)-2-Acetolactate + NADPH + H+ (R04439, EC 1.1.1.86). Catalysed by ketol-acid reductoisomerase: G155_11410.
Step 4: (R)-2,3-Dihydroxy-3-methylbutanoate => 3-Methyl-2-oxobutanoic acid. (R)-2,3-Dihydroxy-3-methylbutanoate <=> 3-Methyl-2-oxobutanoic acid + H2O (R04441, EC 4.2.1.9). Catalysed by dihydroxy-acid dehydratase: G155_00900, G155_10260.
Step 5: 3-Methyl-2-oxobutanoic acid <=> L-Valine. L-Valine + 2-Oxoglutarate <=> 3-Methyl-2-oxobutanoic acid + L-Glutamate (R01214, EC 2.6.1.42). Catalysed by branched-chain amino acid aminotransferase: G155_18295.
Step 6: New starting compound: 2-Oxobutanoate => (S)-2-Aceto-2-hydroxybutanoate. Pyruvate + 2-Oxobutanoate <=> (S)-2-Aceto-2-hydroxybutanoate + CO2 (R08648, EC 2.2.1.6). Catalysed by acetolactate synthase I/II/III large subunit: G155_07440, G155_11400, G155_18705, G155_18935; acetolactate synthase I/III small subunit: G155_11405.
Step 7: (S)-2-Aceto-2-hydroxybutanoate <=> (R)-3-Hydroxy-3-methyl-2-oxopentanoate (R05069, EC 1.1.1.86). Catalysed by ketol-acid reductoisomerase: G155_11410.
Step 8: (R)-3-Hydroxy-3-methyl-2-oxopentanoate => (R)-2,3-Dihydroxy-3-methylpentanoate. (R)-2,3-Dihydroxy-3-methylpentanoate + NADP+ <=> (R)-3-Hydroxy-3-methyl-2-oxopentanoate + NADPH + H+ (R05068, EC 1.1.1.86). Catalysed by ketol-acid reductoisomerase: G155_11410.
Step 9: (R)-2,3-Dihydroxy-3-methylpentanoate => (S)-3-Methyl-2-oxopentanoic acid. (R)-2,3-Dihydroxy-3-methylpentanoate <=> (S)-3-Methyl-2-oxopentanoic acid + H2O (R05070, EC 4.2.1.9). Catalysed by dihydroxy-acid dehydratase: G155_00900, G155_10260.
Step 10: (S)-3-Methyl-2-oxopentanoic acid <=> L-Isoleucine. L-Isoleucine + 2-Oxoglutarate <=> (S)-3-Methyl-2-oxopentanoic acid + L-Glutamate (R02199, EC 2.6.1.42). Catalysed by branched-chain amino acid aminotransferase: G155_18295.

Reaction sequence 2
Step 1: Oxaloacetate + Acetyl-CoA => Citrate. Citrate + CoA <=> Acetyl-CoA + H2O + Oxaloacetate (R00351, EC 2.3.3.1). Catalysed by citrate synthase: G155_05965, G155_06045, G155_20010.
Step 2: Citrate => Isocitrate. Citrate <=> cis-Aconitate + H2O (R01325, EC 4.2.1.3). Catalysed by aconitate hydratase: acnA (G155_14255), G155_25310. Then: Isocitrate <=> cis-Aconitate + H2O (R01900, EC 4.2.1.3). Catalysed by aconitate hydratase: acnA, G155_25310. Alternatively: Citrate <=> Isocitrate (R01324, EC 4.2.1.3). Catalysed by aconitate hydratase: acnA, G155_25310.
Step 3: Isocitrate => 2-Oxoglutarate. Isocitrate + NADP+ <=> Oxalosuccinate + NADPH + H+ (R01899, EC 1.1.1.42). Catalysed by isocitrate dehydrogenase: G155_08620. Then: Oxalosuccinate <=> 2-Oxoglutarate + CO2 (R00268, EC 1.1.1.42). Catalysed by isocitrate dehydrogenase: G155_08620. Alternatively: Isocitrate + NADP+ <=> 2-Oxoglutarate + CO2 + NADPH + H+ (R00267, EC 1.1.1.42). Catalysed by isocitrate dehydrogenase: G155_08620.

Reaction sequence 3
Step 1: L-Glutamate => N-Acetyl-L-glutamate. Acetyl-CoA + L-Glutamate <=> CoA + N-Acetyl-L-glutamate (R00259, EC 2.3.1.1). Catalysed by amino-acid N-acetyltransferase: G155_12695; glutamate N-acetyltransferase / amino-acid N-acetyltransferase: G155_17185; N-acetylglutamate synthase: G155_04505.
Step 2: N-Acetyl-L-glutamate => N-Acetyl-L-glutamate 5-phosphate. ATP + N-Acetyl-L-glutamate <=> ADP + N-Acetyl-L-glutamate 5-phosphate (R02649, EC 2.7.2.8). Catalysed by acetylglutamate kinase: G155_17180.
Step 3: N-Acetyl-L-glutamate 5-phosphate => N-Acetyl-L-glutamate 5-semialdehyde. N-Acetyl-L-glutamate 5-semialdehyde + Orthophosphate + NADP+ <=> N-Acetyl-L-glutamate 5-phosphate + NADPH + H+ (R03443, EC 1.2.1.38). Catalysed by N-acetyl-gamma-glutamyl-phosphate reductase: G155_17190.
Step 4: N-Acetyl-L-glutamate 5-semialdehyde => N-Acetylornithine. N-Acetylornithine + 2-Oxoglutarate <=> N-Acetyl-L-glutamate 5-semialdehyde + L-Glutamate (R02283, EC 2.6.1.11). Catalysed by acetylornithine/N-succinyldiaminopimelate aminotransferase: G155_17175.
Step 5: N-Acetylornithine => L-Ornithine. N-Acetylornithine + L-Glutamate <=> L-Ornithine + N-Acetyl-L-glutamate (R02282, EC 2.3.1.35). Catalysed by glutamate N-acetyltransferase / amino-acid N-acetyltransferase: G155_17185.

Reaction sequence 4
Step 1: 3-Methyl-2-oxobutanoic acid + Acetyl-CoA => alpha-Isopropylmalate. alpha-Isopropylmalate + CoA <=> Acetyl-CoA + 3-Methyl-2-oxobutanoic acid + H2O (R01213, EC 2.3.3.13). Catalysed by 2-isopropylmalate synthase: G155_14710, G155_27930.
Step 2: alpha-Isopropylmalate => (2R,3S)-3-Isopropylmalate. alpha-Isopropylmalate <=> 2-Isopropylmaleate + H2O (R03968, EC 4.2.1.33). Catalysed by 3-isopropylmalate/(R)-2-methylmalate dehydratase large subunit: G155_11485; 3-isopropylmalate/(R)-2-methylmalate dehydratase small subunit: G155_11490. Then: (2R,3S)-3-Isopropylmalate <=> 2-Isopropylmaleate + H2O (R04001, EC 4.2.1.33). Catalysed by 3-isopropylmalate/(R)-2-methylmalate dehydratase large subunit: G155_11485; 3-isopropylmalate/(R)-2-methylmalate dehydratase small subunit: G155_11490.
Step 3: (2R,3S)-3-Isopropylmalate => 4-Methyl-2-oxopentanoate. (2R,3S)-3-Isopropylmalate + NAD+ <=> (2S)-2-Isopropyl-3-oxosuccinate + NADH + H+ (R04426, EC 1.1.1.85). Catalysed by 3-isopropylmalate dehydrogenase: G155_11435, G155_15110. Then: 4-Methyl-2-oxopentanoate + CO2 <=> (2S)-2-Isopropyl-3-oxosuccinate (R01652). Non-enzymatic.

Reaction sequence 5
Step 1: L-Aspartate => 4-Phospho-L-aspartate. ATP + L-Aspartate <=> ADP + 4-Phospho-L-aspartate (R00480, EC 2.7.2.4). Catalysed by aspartate kinase: G155_27770.
Step 2: 4-Phospho-L-aspartate => L-Aspartate 4-semialdehyde. L-Aspartate 4-semialdehyde + Orthophosphate + NADP+ <=> 4-Phospho-L-aspartate + NADPH + H+ (R02291, EC 1.2.1.11). Catalysed by aspartate-semialdehyde dehydrogenase: G155_27765.
Step 3: L-Aspartate 4-semialdehyde => L-2,4-Diaminobutanoate. L-Glutamate + L-Aspartate 4-semialdehyde <=> 2-Oxoglutarate + L-2,4-Diaminobutanoate (R06977, EC 2.6.1.76). Catalysed by diaminobutyrate-2-oxoglutarate transaminase: G155_17690.
Step 4: L-2,4-Diaminobutanoate => N(gamma)-Acetyldiaminobutyrate. L-2,4-Diaminobutanoate + Acetyl-CoA <=> N(gamma)-Acetyldiaminobutyrate + CoA (R06978, EC 2.3.1.178). Catalysed by L-2,4-diaminobutyric acid acetyltransferase: G155_17695.
Step 5: N(gamma)-Acetyldiaminobutyrate => Ectoine. N(gamma)-Acetyldiaminobutyrate <=> H2O + Ectoine (R06979, EC 4.2.1.108). Catalysed by L-ectoine synthase: ectC (G155_17685).

Reaction sequence 6 (genes listed for only part of it)
Step 1: Pyruvate => (R)-2-Methylmalate. Reaction R07399. No gene is listed for this step.
Step 2: (R)-2-Methylmalate => 2-Methylmaleate. (R)-2-Methylmalate <=> 2-Methylmaleate + H2O (R03896, EC 4.2.1.35). Catalysed by 3-isopropylmalate/(R)-2-methylmalate dehydratase large subunit: G155_11485; 3-isopropylmalate/(R)-2-methylmalate dehydratase small subunit: G155_11490.
Step 3: 2-Methylmaleate => D-erythro-3-Methylmalate. 2-Methylmaleate + H2O <=> D-erythro-3-Methylmalate (R03898, EC 4.2.1.35). Catalysed by 3-isopropylmalate/(R)-2-methylmalate dehydratase large subunit: G155_11485; 3-isopropylmalate/(R)-2-methylmalate dehydratase small subunit: G155_11490.
Step 4: D-erythro-3-Methylmalate => 2-Oxobutanoate. 2-Oxobutanoate + CO2 + NADH + H+ <=> D-erythro-3-Methylmalate + NAD+ (R00994, EC 1.1.1.85). Catalysed by 3-isopropylmalate dehydrogenase: G155_11435, G155_15110.

Further reactions
2-Oxoglutarate <=> L-Glutamate. L-Alanine + 2-Oxoglutarate <=> Pyruvate + L-Glutamate (R00258, EC 2.6.1.2). Catalysed by alanine-synthesizing transaminase: G155_03425.
2-Oxoglutarate => Succinyl-CoA. 2 Reduced ferredoxin + Succinyl-CoA + CO2 + 2 H+ <=> 2 Oxidized ferredoxin + 2-Oxoglutarate + CoA (R01197, EC 1.2.7.11, 1.2.7.3). Catalysed by 2-oxoglutarate/2-oxoacid ferredoxin oxidoreductase subunit alpha: G155_19675; 2-oxoglutarate/2-oxoacid ferredoxin oxidoreductase subunit beta: G155_19670.
2-Oxoglutarate => Succinyl-CoA. 2-Oxoglutarate + CoA + NAD+ <=> Succinyl-CoA + CO2 + NADH + H+ (R08549, EC 1.2.1.105). Catalysed by dihydrolipoyl dehydrogenase: G155_25880; multifunctional 2-oxoglutarate metabolism enzyme: kgd (G155_21905).
2-Oxoadipate => Glutaryl-CoA. 2-Oxoadipate + CoA + NAD+ <=> Glutaryl-CoA + CO2 + NADH + H+ (R01933, EC 1.2.1.-). Catalysed by dihydrolipoyl dehydrogenase: G155_25880.
Pyruvate => Acetyl-CoA. Pyruvate + CoA + NAD+ <=> Acetyl-CoA + CO2 + NADH + H+ (R00209, EC 1.2.1.104). Catalysed by pyruvate dehydrogenase E1 component: G155_18555; dihydrolipoyl dehydrogenase: G155_25880; pyruvate dehydrogenase E2 component (dihydrolipoyllysine-residue acetyltransferase): G155_18330.
Pyruvate => Acetyl-CoA. 2 Reduced ferredoxin + Acetyl-CoA + CO2 + 2 H+ <=> 2 Oxidized ferredoxin + Pyruvate + CoA (R01196, EC 1.2.7.11). Catalysed by 2-oxoglutarate/2-oxoacid ferredoxin oxidoreductase subunit alpha: G155_19675; 2-oxoglutarate/2-oxoacid ferredoxin oxidoreductase subunit beta: G155_19670.
3-Methyl-2-oxobutanoic acid => 2-Methylpropanoyl-CoA. 3-Methyl-2-oxobutanoic acid + CoA + NAD+ <=> 2-Methylpropanoyl-CoA + CO2 + NADH + H+ (R01210, EC 1.2.1.25). Catalysed by 2-oxoisovalerate dehydrogenase E1 component subunit alpha: G155_20190; 2-oxoisovalerate dehydrogenase E1 component subunit beta: G155_20185; dihydrolipoyl dehydrogenase: G155_25880; 2-oxoisovalerate dehydrogenase E2 component (dihydrolipoyl transacylase): G155_20180; 2-oxoisovalerate dehydrogenase E1 component: G155_11815.
2-Oxobutanoate <=> (S)-2-Aminobutanoate. (S)-2-Aminobutanoate + 2-Oxoglutarate <=> 2-Oxobutanoate + L-Glutamate (R10991, EC 2.6.1.42). Catalysed by branched-chain amino acid aminotransferase: G155_18295.
(S)-3-Methyl-2-oxopentanoic acid => (S)-2-Methylbutanoyl-CoA. (S)-3-Methyl-2-oxopentanoic acid + CoA + NAD+ <=> (S)-2-Methylbutanoyl-CoA + CO2 + NADH + H+ (R03171, EC 1.2.1.25). Catalysed by 2-oxoisovalerate dehydrogenase E1 component subunit alpha: G155_20190; 2-oxoisovalerate dehydrogenase E1 component subunit beta: G155_20185; dihydrolipoyl dehydrogenase: G155_25880; 2-oxoisovalerate dehydrogenase E2 component (dihydrolipoyl transacylase): G155_20180; 2-oxoisovalerate dehydrogenase E1 component: G155_11815.
alpha-Isopropylmalate => (2R,3S)-3-Isopropylmalate. (2R,3S)-3-Isopropylmalate <=> alpha-Isopropylmalate (R10170, EC 4.2.1.33). Catalysed by 3-isopropylmalate/(R)-2-methylmalate dehydratase large subunit: G155_11485; 3-isopropylmalate/(R)-2-methylmalate dehydratase small subunit: G155_11490.
(2R,3S)-3-Isopropylmalate => 4-Methyl-2-oxopentanoate. (2R,3S)-3-Isopropylmalate + NAD+ <=> 4-Methyl-2-oxopentanoate + CO2 + NADH + H+ (R10052, EC 1.1.1.85). Catalysed by 3-isopropylmalate dehydrogenase: G155_11435, G155_15110.
4-Methyl-2-oxopentanoate <=> L-Leucine. L-Leucine + 2-Oxoglutarate <=> 4-Methyl-2-oxopentanoate + L-Glutamate (R01090, EC 2.6.1.42). Catalysed by branched-chain amino acid aminotransferase: G155_18295.
4-Methyl-2-oxopentanoate => 3-Methylbutanoyl-CoA. 4-Methyl-2-oxopentanoate + CoA + NAD+ <=> 3-Methylbutanoyl-CoA + CO2 + NADH + H+ (R01651, EC 1.2.1.25). Catalysed by 2-oxoisovalerate dehydrogenase E1 component subunit alpha: G155_20190; 2-oxoisovalerate dehydrogenase E1 component subunit beta: G155_20185; dihydrolipoyl dehydrogenase: G155_25880; 2-oxoisovalerate dehydrogenase E2 component (dihydrolipoyl transacylase): G155_20180; 2-oxoisovalerate dehydrogenase E1 component: G155_11815.
2-(2'-Methylthio)ethylmalic acid <=> 3-(2'-Methylthio)ethylmalic acid (R08620, EC 4.2.1.170). Catalysed by 3-isopropylmalate/(R)-2-methylmalate dehydratase large subunit: G155_11485.
Links 2-Oxo-5-methylthiopentanoic acid and Homomethionine. 2-Oxo-5-methylthiopentanoic acid + L-Amino acid <=> Homomethionine + 2-Oxo acid (R08622, EC 2.6.1.-). Catalysed by branched-chain amino acid aminotransferase: G155_18295.
2-(3'-Methylthio)propylmalic acid <=> 3-(3'-Methylthio)propylmalic acid (R08624, EC 4.2.1.170). Catalysed by 3-isopropylmalate/(R)-2-methylmalate dehydratase large subunit: G155_11485.
Links 2-Oxo-6-methylthiohexanoic acid and Dihomomethionine. 2-Oxo-6-methylthiohexanoic acid + L-Amino acid <=> Dihomomethionine + 2-Oxo acid (R08626, EC 2.6.1.-). Catalysed by branched-chain amino acid aminotransferase: G155_18295.
2-(4'-Methylthio)butylmalic acid <=> 3-(4'-Methylthio)butylmalic acid (R08628, EC 4.2.1.170). Catalysed by 3-isopropylmalate/(R)-2-methylmalate dehydratase large subunit: G155_11485.
2-(5'-Methylthio)pentylmalic acid <=> 3-(5'-Methylthio)pentylmalic acid (R08634, EC 4.2.1.170). Catalysed by 3-isopropylmalate/(R)-2-methylmalate dehydratase large subunit: G155_11485.
2-(6'-Methylthio)hexylmalic acid <=> 3-(6'-Methylthio)hexylmalic acid (R08641, EC 4.2.1.170). Catalysed by 3-isopropylmalate/(R)-2-methylmalate dehydratase large subunit: G155_11485.
2-(7'-Methylthio)heptylmalic acid <=> 3-(7'-Methylthio)heptylmalic acid (R08645, EC 4.2.1.170). Catalysed by 3-isopropylmalate/(R)-2-methylmalate dehydratase large subunit: G155_11485.

Name of this pathway: 2-Oxocarboxylic acid metabolism - Mycobacterium sp. VKM Ac-1817D
KEGG pathway myv01210
Class: Pathway map

Modules complete in this genome
Valine/isoleucine biosynthesis, pyruvate => valine / 2-oxobutanoate => isoleucine (M00019)
Ornithine biosynthesis, glutamate => ornithine (M00028)
Ectoine biosynthesis, aspartate => ectoine (M00033)
Citrate cycle, first carbon oxidation, oxaloacetate => 2-oxoglutarate (M00010)
Citrate cycle, second carbon oxidation, 2-oxoglutarate => oxaloacetate (M00011)
Leucine biosynthesis, 2-oxoisovalerate => 2-oxoisocaproate (M00432)
Pyruvate oxidation, pyruvate => acetyl-CoA (M00307)
